C_symbiosum (DriesClose/Validation-PaRMMoSaHN), a genome-scale metabolic model of an organism or community that the file does not name: subsystems with one or two reactions (part 1 of 4)

glycolate and glyoxylate degradation I
- H+ + 2 Glyoxalate -> CO2 + Tartronate semialdehyde in the cytosol. glyoxylate carboxy-lyase (dimerizing; tartronate-semialdehyde-forming) (EC 4.1.1.47), encoded by NOEMGP_08395 or NOEMGP_13020 or NOEMGP_13055 or NOEMGP_20030.
- ATP + Glycerate -> H+ + ADP + 2-Phospho-D-glycerate in the cytosol. ATP:(R)-glycerate 2-phosphotransferase (EC 2.7.1.31), encoded by NOEMGP_14315.

pyruvate fermentation to acetoin III
- H+ + Pyruvate + TPP -> CO2 + 2-Hydroxyethyl-ThPP in the cytosol. pyruvate:thiamin diphosphate acetaldehydetransferase (decarboxylating) (EC 2.2.1.6, 4.1.3.18), encoded by NOEMGP_05725 and (NOEMGP_08395 or NOEMGP_08555 or NOEMGP_13020 or NOEMGP_13055 or NOEMGP_20030).

pyruvate fermentation to acetate VIII
- H+ + Pyruvate + TPP -> CO2 + 2-Hydroxyethyl-ThPP in the cytosol. pyruvate:thiamin diphosphate acetaldehydetransferase (decarboxylating) (EC 2.2.1.6, 4.1.3.18), encoded by NOEMGP_05725 and (NOEMGP_08395 or NOEMGP_08555 or NOEMGP_13020 or NOEMGP_13055 or NOEMGP_20030).

acetaldehyde biosynthesis II
- H+ + Pyruvate + TPP -> CO2 + 2-Hydroxyethyl-ThPP in the cytosol. pyruvate:thiamin diphosphate acetaldehydetransferase (decarboxylating) (EC 2.2.1.6, 4.1.3.18), encoded by NOEMGP_05725 and (NOEMGP_08395 or NOEMGP_08555 or NOEMGP_13020 or NOEMGP_13055 or NOEMGP_20030).

alkylnitronates degradation
- O2 + 2 2-Nitropropane -> 2 H+ + 2 Nitrite + 2 Acetone in the cytosol. 2-Nitropropane:oxygen 2-oxidoreductase (EC 1.13.12.16, 1.13.11.32), encoded by NOEMGP_14425 or NOEMGP_14465.

lychnose and isolychnose biosynthesis
- 2 Melitose <-> Sucrose + 1F-alpha-D-Galactosylraffinose in the cytosol. raffinose:raffinose 1F-alpha-D-galactosyltransferase (EC 2.4.1.166), encoded by NOEMGP_17090 or NOEMGP_17790.
- 2 Melitose <-> Sucrose + 3F-alpha-D-Galactosylraffinose in the cytosol. raffinose:raffinose 3F-alpha-D-galactosyltransferase (EC 2.4.1.166), encoded by NOEMGP_17090 or NOEMGP_17790.

stellariose and mediose biosynthesis
- 2 Melitose <-> Sucrose + 1F-alpha-D-Galactosylraffinose in the cytosol. raffinose:raffinose 1F-alpha-D-galactosyltransferase (EC 2.4.1.166), encoded by NOEMGP_17090 or NOEMGP_17790.
- 2 Melitose <-> Sucrose + 3F-alpha-D-Galactosylraffinose in the cytosol. raffinose:raffinose 3F-alpha-D-galactosyltransferase (EC 2.4.1.166), encoded by NOEMGP_17090 or NOEMGP_17790.

tetrapyrrole biosynthesis II (from glycine)
- H2O + 4 Porphobilinogen -> 4 NH3 + Hydroxymethylbilane in the cytosol. porphobilinogen:(4-[2-carboxyethyl]-3-[carboxymethyl]pyrrol-2-yl)methyltransferase (hydrolysing) (EC 2.5.1.61, 4.3.1.8), encoded by NOEMGP_03070.
- Hydroxymethylbilane <-> H2O + UroporphyrinogenIII in the cytosol. Hydroxymethylbilane hydro-lyase(cyclizing) (EC 4.2.1.75), encoded by NOEMGP_03065.

dipyrromethane cofactor biosynthesis
- H2O + 4 Porphobilinogen -> 4 NH3 + Hydroxymethylbilane in the cytosol. porphobilinogen:(4-[2-carboxyethyl]-3-[carboxymethyl]pyrrol-2-yl)methyltransferase (hydrolysing) (EC 2.5.1.61, 4.3.1.8), encoded by NOEMGP_03070.

PWY2B4Q-9
- H2O + ATP -> Phosphate + H+ + ADP in the cytosol. ATP phosphohydrolase (protein-secreting) (EC 7.1.2.2, 3.6.3.14), encoded by ((NOEMGP_14050 or NOEMGP_15090 or NOEMGP_17250) and (NOEMGP_17260 or NOEMGP_20690)) or NOEMGP_01070 or NOEMGP_04940 or NOEMGP_04945 or NOEMGP_05380 or NOEMGP_05385 or NOEMGP_06545 or NOEMGP_06730 or NOEMGP_08180 or NOEMGP_08330 or NOEMGP_09360 or NOEMGP_10235 or NOEMGP_11390 or NOEMGP_11760 or NOEMGP_11965 or NOEMGP_14830 or NOEMGP_15755 or NOEMGP_16685 or NOEMGP_17965 or NOEMGP_21585.
- H2O [cytosol] + ATP [cytosol] + kdo2-lipid a [cytosol] -> Phosphate [cytosol] + H+ [cytosol] + ADP [cytosol] + kdo2-lipid a [extracellular space]. ATP phosphohydrolase (lipopolysaccharide-exporting) (EC 7.5.2.5, 3.6.3.39), encoded by NOEMGP_01070.

arsenate detoxification III (mycothiol)
- H2O + ATP -> Phosphate + H+ + ADP in the cytosol. ATP phosphohydrolase (protein-secreting) (EC 7.1.2.2, 3.6.3.14), encoded by ((NOEMGP_14050 or NOEMGP_15090 or NOEMGP_17250) and (NOEMGP_17260 or NOEMGP_20690)) or NOEMGP_01070 or NOEMGP_04940 or NOEMGP_04945 or NOEMGP_05380 or NOEMGP_05385 or NOEMGP_06545 or NOEMGP_06730 or NOEMGP_08180 or NOEMGP_08330 or NOEMGP_09360 or NOEMGP_10235 or NOEMGP_11390 or NOEMGP_11760 or NOEMGP_11965 or NOEMGP_14830 or NOEMGP_15755 or NOEMGP_16685 or NOEMGP_17965 or NOEMGP_21585.
- H2O [cytosol] + ATP [cytosol] + fe3 [extracellular space] -> Phosphate [cytosol] + H+ [cytosol] + ADP [cytosol] + fe3 [cytosol]. ATP phosphohydrolase (ferric-ion-transporting) (EC 3.6.3.30, 7.2.2.e), encoded by NOEMGP_00145 or NOEMGP_01235 or NOEMGP_05190 or NOEMGP_05380 or NOEMGP_11965 or NOEMGP_13585 or NOEMGP_14830 or NOEMGP_15755 or NOEMGP_17700 or NOEMGP_18965 or NOEMGP_19085 or NOEMGP_19090 or NOEMGP_21585.

oleandomycin activation/inactivation
- H2O + ATP -> Phosphate + H+ + ADP in the cytosol. ATP phosphohydrolase (protein-secreting) (EC 7.1.2.2, 3.6.3.14), encoded by ((NOEMGP_14050 or NOEMGP_15090 or NOEMGP_17250) and (NOEMGP_17260 or NOEMGP_20690)) or NOEMGP_01070 or NOEMGP_04940 or NOEMGP_04945 or NOEMGP_05380 or NOEMGP_05385 or NOEMGP_06545 or NOEMGP_06730 or NOEMGP_08180 or NOEMGP_08330 or NOEMGP_09360 or NOEMGP_10235 or NOEMGP_11390 or NOEMGP_11760 or NOEMGP_11965 or NOEMGP_14830 or NOEMGP_15755 or NOEMGP_16685 or NOEMGP_17965 or NOEMGP_21585.
- H2O [cytosol] + ATP [cytosol] + Puromycin [cytosol] -> Phosphate [cytosol] + H+ [cytosol] + ADP [cytosol] + Puromycin [extracellular space]. xenobiotic-transporting ATPase (EC 7.6.2.2, 3.6.3.44), encoded by NOEMGP_01070 or NOEMGP_04940 or NOEMGP_04945 or NOEMGP_05380 or NOEMGP_05385 or NOEMGP_06545 or NOEMGP_21585.

arsenate detoxification II
- H2O + ATP -> Phosphate + H+ + ADP in the cytosol. ATP phosphohydrolase (protein-secreting) (EC 7.1.2.2, 3.6.3.14), encoded by ((NOEMGP_14050 or NOEMGP_15090 or NOEMGP_17250) and (NOEMGP_17260 or NOEMGP_20690)) or NOEMGP_01070 or NOEMGP_04940 or NOEMGP_04945 or NOEMGP_05380 or NOEMGP_05385 or NOEMGP_06545 or NOEMGP_06730 or NOEMGP_08180 or NOEMGP_08330 or NOEMGP_09360 or NOEMGP_10235 or NOEMGP_11390 or NOEMGP_11760 or NOEMGP_11965 or NOEMGP_14830 or NOEMGP_15755 or NOEMGP_16685 or NOEMGP_17965 or NOEMGP_21585.
- H2O [cytosol] + ATP [cytosol] + fe3 [extracellular space] -> Phosphate [cytosol] + H+ [cytosol] + ADP [cytosol] + fe3 [cytosol]. ATP phosphohydrolase (ferric-ion-transporting) (EC 3.6.3.30, 7.2.2.e), encoded by NOEMGP_00145 or NOEMGP_01235 or NOEMGP_05190 or NOEMGP_05380 or NOEMGP_11965 or NOEMGP_13585 or NOEMGP_14830 or NOEMGP_15755 or NOEMGP_17700 or NOEMGP_18965 or NOEMGP_19085 or NOEMGP_19090 or NOEMGP_21585.

roxarsone degradation I
- H2O + ATP -> Phosphate + H+ + ADP in the cytosol. ATP phosphohydrolase (protein-secreting) (EC 7.1.2.2, 3.6.3.14), encoded by ((NOEMGP_14050 or NOEMGP_15090 or NOEMGP_17250) and (NOEMGP_17260 or NOEMGP_20690)) or NOEMGP_01070 or NOEMGP_04940 or NOEMGP_04945 or NOEMGP_05380 or NOEMGP_05385 or NOEMGP_06545 or NOEMGP_06730 or NOEMGP_08180 or NOEMGP_08330 or NOEMGP_09360 or NOEMGP_10235 or NOEMGP_11390 or NOEMGP_11760 or NOEMGP_11965 or NOEMGP_14830 or NOEMGP_15755 or NOEMGP_16685 or NOEMGP_17965 or NOEMGP_21585.
- H2O [cytosol] + ATP [cytosol] + fe3 [extracellular space] -> Phosphate [cytosol] + H+ [cytosol] + ADP [cytosol] + fe3 [cytosol]. ATP phosphohydrolase (ferric-ion-transporting) (EC 3.6.3.30, 7.2.2.e), encoded by NOEMGP_00145 or NOEMGP_01235 or NOEMGP_05190 or NOEMGP_05380 or NOEMGP_11965 or NOEMGP_13585 or NOEMGP_14830 or NOEMGP_15755 or NOEMGP_17700 or NOEMGP_18965 or NOEMGP_19085 or NOEMGP_19090 or NOEMGP_21585.

PWY-8421
- H2O + ATP -> Phosphate + H+ + ADP in the cytosol. ATP phosphohydrolase (protein-secreting) (EC 7.1.2.2, 3.6.3.14), encoded by ((NOEMGP_14050 or NOEMGP_15090 or NOEMGP_17250) and (NOEMGP_17260 or NOEMGP_20690)) or NOEMGP_01070 or NOEMGP_04940 or NOEMGP_04945 or NOEMGP_05380 or NOEMGP_05385 or NOEMGP_06545 or NOEMGP_06730 or NOEMGP_08180 or NOEMGP_08330 or NOEMGP_09360 or NOEMGP_10235 or NOEMGP_11390 or NOEMGP_11760 or NOEMGP_11965 or NOEMGP_14830 or NOEMGP_15755 or NOEMGP_16685 or NOEMGP_17965 or NOEMGP_21585.
- H2O [cytosol] + ATP [cytosol] + kdo2-lipid a [cytosol] -> Phosphate [cytosol] + H+ [cytosol] + ADP [cytosol] + kdo2-lipid a [extracellular space]. ATP phosphohydrolase (lipopolysaccharide-exporting) (EC 7.5.2.5, 3.6.3.39), encoded by NOEMGP_01070.

PWY-8422
- H2O + ATP -> Phosphate + H+ + ADP in the cytosol. ATP phosphohydrolase (protein-secreting) (EC 7.1.2.2, 3.6.3.14), encoded by ((NOEMGP_14050 or NOEMGP_15090 or NOEMGP_17250) and (NOEMGP_17260 or NOEMGP_20690)) or NOEMGP_01070 or NOEMGP_04940 or NOEMGP_04945 or NOEMGP_05380 or NOEMGP_05385 or NOEMGP_06545 or NOEMGP_06730 or NOEMGP_08180 or NOEMGP_08330 or NOEMGP_09360 or NOEMGP_10235 or NOEMGP_11390 or NOEMGP_11760 or NOEMGP_11965 or NOEMGP_14830 or NOEMGP_15755 or NOEMGP_16685 or NOEMGP_17965 or NOEMGP_21585.
- H2O [cytosol] + ATP [cytosol] + kdo2-lipid a [cytosol] -> Phosphate [cytosol] + H+ [cytosol] + ADP [cytosol] + kdo2-lipid a [extracellular space]. ATP phosphohydrolase (lipopolysaccharide-exporting) (EC 7.5.2.5, 3.6.3.39), encoded by NOEMGP_01070.

PWY-8423
- H2O + ATP -> Phosphate + H+ + ADP in the cytosol. ATP phosphohydrolase (protein-secreting) (EC 7.1.2.2, 3.6.3.14), encoded by ((NOEMGP_14050 or NOEMGP_15090 or NOEMGP_17250) and (NOEMGP_17260 or NOEMGP_20690)) or NOEMGP_01070 or NOEMGP_04940 or NOEMGP_04945 or NOEMGP_05380 or NOEMGP_05385 or NOEMGP_06545 or NOEMGP_06730 or NOEMGP_08180 or NOEMGP_08330 or NOEMGP_09360 or NOEMGP_10235 or NOEMGP_11390 or NOEMGP_11760 or NOEMGP_11965 or NOEMGP_14830 or NOEMGP_15755 or NOEMGP_16685 or NOEMGP_17965 or NOEMGP_21585.
- H2O [cytosol] + ATP [cytosol] + kdo2-lipid a [cytosol] -> Phosphate [cytosol] + H+ [cytosol] + ADP [cytosol] + kdo2-lipid a [extracellular space]. ATP phosphohydrolase (lipopolysaccharide-exporting) (EC 7.5.2.5, 3.6.3.39), encoded by NOEMGP_01070.

PI-ABC-TRANS
- H2O + ATP -> Phosphate + H+ + ADP in the cytosol. ATP phosphohydrolase (protein-secreting) (EC 7.1.2.2, 3.6.3.14), encoded by ((NOEMGP_14050 or NOEMGP_15090 or NOEMGP_17250) and (NOEMGP_17260 or NOEMGP_20690)) or NOEMGP_01070 or NOEMGP_04940 or NOEMGP_04945 or NOEMGP_05380 or NOEMGP_05385 or NOEMGP_06545 or NOEMGP_06730 or NOEMGP_08180 or NOEMGP_08330 or NOEMGP_09360 or NOEMGP_10235 or NOEMGP_11390 or NOEMGP_11760 or NOEMGP_11965 or NOEMGP_14830 or NOEMGP_15755 or NOEMGP_16685 or NOEMGP_17965 or NOEMGP_21585.
- H2O [cytosol] + ATP [cytosol] + Phosphate [extracellular space] -> 2 Phosphate [cytosol] + H+ [cytosol] + ADP [cytosol]. phosphate-transporting ATPase (EC 3.6.3.27, 3.A.1.7.-, 7.3.2.1), encoded by NOEMGP_08180 or NOEMGP_08330 or NOEMGP_09360 or NOEMGP_11760 or NOEMGP_11965 or NOEMGP_17965 or NOEMGP_21550.

NA-F0F1ATPSYN
- H2O + ATP -> Phosphate + H+ + ADP in the cytosol. ATP phosphohydrolase (protein-secreting) (EC 7.1.2.2, 3.6.3.14), encoded by ((NOEMGP_14050 or NOEMGP_15090 or NOEMGP_17250) and (NOEMGP_17260 or NOEMGP_20690)) or NOEMGP_01070 or NOEMGP_04940 or NOEMGP_04945 or NOEMGP_05380 or NOEMGP_05385 or NOEMGP_06545 or NOEMGP_06730 or NOEMGP_08180 or NOEMGP_08330 or NOEMGP_09360 or NOEMGP_10235 or NOEMGP_11390 or NOEMGP_11760 or NOEMGP_11965 or NOEMGP_14830 or NOEMGP_15755 or NOEMGP_16685 or NOEMGP_17965 or NOEMGP_21585.
- Phosphate [cytosol] + H+ [cytosol] + ADP [cytosol] + 4 Na+ [extracellular space] -> H2O [cytosol] + ATP [cytosol] + 4 Na+ [cytosol]. Na+ F1FO ATP synthase (EC 7.2.2.1, 3.6.3.15), encoded by NOEMGP_17250 and NOEMGP_17260.

L-glutamate biosynthesis IV
- NAD + 2 L-Glutamate <-> H+ + NADH + 2-Oxoglutarate + L-Glutamine in the cytosol. L-glutamate:NAD+ oxidoreductase (transaminating) (EC 1.4.1.14), encoded by NOEMGP_22230.

glutathione-peroxide redox reactions
- NAD + 2 GSH <-> H+ + NADH + Oxidized glutathione in the cytosol. glutathione:NAD+ oxidoreductase (EC 1.8.1.7, 1.6.4.2), encoded by NOEMGP_05915.
- 2 GSH + NADP <-> H+ + Oxidized glutathione + NADPH in the cytosol. glutathione:NADP+ oxidoreductase (EC 1.8.1.7, 1.6.4.2), encoded by NOEMGP_05915.

cyanate degradation
- H+ + H2CO3 <-> H2O + CO2 in the cytosol. carbonate hydro-lyase (carbon-dioxide-forming) (EC 4.2.1.1), encoded by NOEMGP_06440.

CO2 fixation into oxaloacetate (anaplerotic)
- H+ + H2CO3 <-> H2O + CO2 in the cytosol. carbonate hydro-lyase (carbon-dioxide-forming) (EC 4.2.1.1), encoded by NOEMGP_06440.
- H2O + CO2 + Phosphoenolpyruvate -> Phosphate + H+ + Oxaloacetate in the cytosol. phosphate:oxaloacetate carboxy-lyase (adding phosphate;phosphoenolpyruvate-forming) (EC 4.1.1.31), no gene assigned.

NAD biosynthesis III (from nicotinamide)
- ATP + Nicotinamide ribonucleotide <-> PPi + NAD in the cytosol. ATP:nicotinamide-nucleotide adenylyltransferase (EC 2.7.7.18), encoded by NOEMGP_02545.
- ATP + Nicotinate ribonucleotide <-> PPi + Deamido-NAD in the cytosol. ATP:nicotinamide-nucleotide adenylyltransferase (EC 2.7.7.18), encoded by NOEMGP_02545.

NAD salvage pathway IV (from nicotinamide riboside)
- ATP + Nicotinamide ribonucleotide <-> PPi + NAD in the cytosol. ATP:nicotinamide-nucleotide adenylyltransferase (EC 2.7.7.18), encoded by NOEMGP_02545.
- ATP + Nicotinate ribonucleotide <-> PPi + Deamido-NAD in the cytosol. ATP:nicotinamide-nucleotide adenylyltransferase (EC 2.7.7.18), encoded by NOEMGP_02545.

guadinomine B biosynthesis
- H2O + CO2 + NH3 + 2 ATP -> Phosphate + 3 H+ + 2 ADP + Carbamoylphosphate in the cytosol. Carbon-dioxide:ammonia ligase (ADP-forming,carbamate-phosphorylating) (EC 6.3.4.16, 2.7.2.5), encoded by NOEMGP_09090 or NOEMGP_09380.

flavin biosynthesis IV (mammalian)
- Riboflavin + ATP -> H+ + ADP + FMN in the cytosol. ATP:riboflavin 5'-phosphotransferase (EC 2.7.1.26), encoded by NOEMGP_09390.
- ATP + FMN <-> PPi + FAD in the cytosol. ATP:FMN adenylyltransferase (EC 2.7.7.2), encoded by NOEMGP_09390.

L-methionine degradation I (to L-homocysteine)
- H2O + ATP + L-Methionine -> PPi + Phosphate + H+ + S-Adenosyl-L-methionine in the cytosol. ATP:L-methionine S-adenosyltransferase (EC 2.5.1.6, 2.4.2.13), encoded by NOEMGP_15410.
- H2O + ATP + Selenomethionine -> PPi + Phosphate + H+ + Se-Adenosylselenomethionine in the cytosol. ATP:L-selenomethione S-adenosyltransferase (EC 2.5.1.6, 2.4.2.13), encoded by NOEMGP_15410.

2'-deoxymugineic acid phytosiderophore biosynthesis
- H2O + ATP + L-Methionine -> PPi + Phosphate + H+ + S-Adenosyl-L-methionine in the cytosol. ATP:L-methionine S-adenosyltransferase (EC 2.5.1.6, 2.4.2.13), encoded by NOEMGP_15410.
- H2O + ATP + Selenomethionine -> PPi + Phosphate + H+ + Se-Adenosylselenomethionine in the cytosol. ATP:L-selenomethione S-adenosyltransferase (EC 2.5.1.6, 2.4.2.13), encoded by NOEMGP_15410.

S-adenosyl-L-methionine biosynthesis
- H2O + ATP + L-Methionine -> PPi + Phosphate + H+ + S-Adenosyl-L-methionine in the cytosol. ATP:L-methionine S-adenosyltransferase (EC 2.5.1.6, 2.4.2.13), encoded by NOEMGP_15410.
- H2O + ATP + Selenomethionine -> PPi + Phosphate + H+ + Se-Adenosylselenomethionine in the cytosol. ATP:L-selenomethione S-adenosyltransferase (EC 2.5.1.6, 2.4.2.13), encoded by NOEMGP_15410.

spermine biosynthesis
- H+ + S-Adenosyl-L-methionine -> CO2 + S-Adenosylmethioninamine in the cytosol. S-adenosyl-L-methionine carboxy-lyase [(5-deoxy-5-adenosyl)(3-aminopropyl)methylsulfonium-forming] (EC 4.1.1.50), encoded by NOEMGP_05780.
- S-Adenosylmethioninamine + Spermidine <-> H+ + 5-Methylthioadenosine + Spermine in the cytosol. S-adenosylmethioninamine:spermidine 3-aminopropyltransferase (EC 2.5.1.16), encoded by NOEMGP_05770.

aminopropylcadaverine biosynthesis
- H+ + S-Adenosyl-L-methionine -> CO2 + S-Adenosylmethioninamine in the cytosol. S-adenosyl-L-methionine carboxy-lyase [(5-deoxy-5-adenosyl)(3-aminopropyl)methylsulfonium-forming] (EC 4.1.1.50), encoded by NOEMGP_05780.
- H+ + L-Lysine -> CO2 + Cadaverine in the cytosol. L-lysine carboxy-lyase (cadaverine-forming) (EC 4.1.1.18), no gene assigned.

spermidine biosynthesis III
- H+ + S-Adenosyl-L-methionine -> CO2 + S-Adenosylmethioninamine in the cytosol. S-adenosyl-L-methionine carboxy-lyase [(5-deoxy-5-adenosyl)(3-aminopropyl)methylsulfonium-forming] (EC 4.1.1.50), encoded by NOEMGP_05780.
- H+ + L-Arginine -> CO2 + Agmatine in the cytosol. L-arginine carboxy-lyase (agmatine-forming) (EC 4.1.1.19), encoded by NOEMGP_05775 or NOEMGP_13570.

PWY-5386-1
- 2 Cytochrome c3+ + D-Lactate -> 2 H+ + Pyruvate + 2 Cytochrome c2+ in the cytosol. (R)-Lactate:ferricytochrome-c 2-oxidoreductase (EC 1.1.2.4), encoded by NOEMGP_05255.

L-carnitine degradation III
- NAD + L-Malate -> CO2 + Pyruvate + NADH in the cytosol. (S)-malate:NAD+ oxidoreductase (decarboxylating) (EC 1.1.1.38), encoded by NOEMGP_00400.
- H+ + Oxaloacetate -> CO2 + Pyruvate in the cytosol. oxaloacetate carboxy-lyase (pyruvate-forming) (EC 4.1.1.112, 4.1.1.3, 7.2.4.2), encoded by (NOEMGP_03750 and (NOEMGP_03755 or NOEMGP_09870 or NOEMGP_18310)) or NOEMGP_00400.

L-malate degradation II
- NAD + L-Malate -> CO2 + Pyruvate + NADH in the cytosol. (S)-malate:NAD+ oxidoreductase (decarboxylating) (EC 1.1.1.38), encoded by NOEMGP_00400.
- H+ + Oxaloacetate -> CO2 + Pyruvate in the cytosol. oxaloacetate carboxy-lyase (pyruvate-forming) (EC 4.1.1.112, 4.1.1.3, 7.2.4.2), encoded by (NOEMGP_03750 and (NOEMGP_03755 or NOEMGP_09870 or NOEMGP_18310)) or NOEMGP_00400.

D-malate degradation
- NAD + D-Malate -> CO2 + Pyruvate + NADH in the cytosol. (R)-Malate:NAD+ oxidoreductase (decarboxylating) (EC 1.1.1.83), encoded by NOEMGP_08405 or NOEMGP_18765.

gentisate degradation II
- NAD + D-Malate -> CO2 + Pyruvate + NADH in the cytosol. (R)-Malate:NAD+ oxidoreductase (decarboxylating) (EC 1.1.1.83), encoded by NOEMGP_08405 or NOEMGP_18765.

D-serine degradation
- D-Serine -> Pyruvate + NH3 in the cytosol. D-serine ammonia-lyase (EC 4.3.1.18, 4.2.1.14), encoded by NOEMGP_05920.

methanogenesis from acetate
- Phosphate + Acetyl-CoA <-> CoA + Acetylphosphate in the cytosol. acetyl-CoA:phosphate acetyltransferase (EC 2.3.1.8), encoded by NOEMGP_01585.
- ATP + Acetate <-> ADP + Acetylphosphate in the cytosol. ATP:acetate phosphotransferase (EC 2.7.2.1), encoded by NOEMGP_01590.

acetate and ATP formation from acetyl-CoA I
- Phosphate + Acetyl-CoA <-> CoA + Acetylphosphate in the cytosol. acetyl-CoA:phosphate acetyltransferase (EC 2.3.1.8), encoded by NOEMGP_01585.
- ATP + Acetate <-> ADP + Acetylphosphate in the cytosol. ATP:acetate phosphotransferase (EC 2.7.2.1), encoded by NOEMGP_01590.

sulfoacetaldehyde degradation I
- Phosphate + Acetyl-CoA <-> CoA + Acetylphosphate in the cytosol. acetyl-CoA:phosphate acetyltransferase (EC 2.3.1.8), encoded by NOEMGP_01585.
- Phosphate + Sulfoacetaldehyde -> Acetylphosphate + Sulfite in the cytosol. acetyl-phosphate:sulfite S-acetyltransferase (acyl-phosphate hydrolysing, 2-oxoethyl-forming) (EC 2.3.3.15, 4.4.1.12), encoded by NOEMGP_08395 or NOEMGP_13020 or NOEMGP_13055 or NOEMGP_20030.

pyruvate fermentation to acetate II
- Phosphate + Acetyl-CoA <-> CoA + Acetylphosphate in the cytosol. acetyl-CoA:phosphate acetyltransferase (EC 2.3.1.8), encoded by NOEMGP_01585.
- ATP + Acetate <-> ADP + Acetylphosphate in the cytosol. ATP:acetate phosphotransferase (EC 2.7.2.1), encoded by NOEMGP_01590.

acetoacetate degradation (to acetyl CoA)
- 2 Acetyl-CoA <-> CoA + Acetoacetyl-CoA in the cytosol. Acetyl-CoA:acetyl-CoA C-acetyltransferase (EC 2.3.1.16, 2.3.1.9), encoded by NOEMGP_10645 or NOEMGP_14215 or NOEMGP_15040.
- Acetyl-CoA + Butyryl-CoA <-> CoA + 3-Oxohexanoyl-CoA in the cytosol. butanoyl-CoA:acetyl-CoA C-butanoyltransferase (EC 2.3.1.9, 2.3.1.16), encoded by NOEMGP_10645 or NOEMGP_14215 or NOEMGP_15040.

ketolysis
- 2 Acetyl-CoA <-> CoA + Acetoacetyl-CoA in the cytosol. Acetyl-CoA:acetyl-CoA C-acetyltransferase (EC 2.3.1.16, 2.3.1.9), encoded by NOEMGP_10645 or NOEMGP_14215 or NOEMGP_15040.
- Acetyl-CoA + Butyryl-CoA <-> CoA + 3-Oxohexanoyl-CoA in the cytosol. butanoyl-CoA:acetyl-CoA C-butanoyltransferase (EC 2.3.1.9, 2.3.1.16), encoded by NOEMGP_10645 or NOEMGP_14215 or NOEMGP_15040.

L-alanine degradation II (to D-lactate)
- H2O + NAD + L-Glutamate <-> H+ + NH3 + NADH + 2-Oxoglutarate in the cytosol. L-Glutamate:NAD+ oxidoreductase (deaminating) (EC 1.4.1.2), encoded by NOEMGP_08955 or NOEMGP_13105 or NOEMGP_13325.
- 2-Oxoglutarate + L-Alanine <-> Pyruvate + L-Glutamate in the cytosol. L-Alanine:2-oxoglutarate aminotransferase (EC 2.6.1.2), encoded by NOEMGP_22015.

L-glutamate degradation I
- H2O + NAD + L-Glutamate <-> H+ + NH3 + NADH + 2-Oxoglutarate in the cytosol. L-Glutamate:NAD+ oxidoreductase (deaminating) (EC 1.4.1.2), encoded by NOEMGP_08955 or NOEMGP_13105 or NOEMGP_13325.

L-glutamate biosynthesis II
- H2O + NAD + L-Glutamate <-> H+ + NH3 + NADH + 2-Oxoglutarate in the cytosol. L-Glutamate:NAD+ oxidoreductase (deaminating) (EC 1.4.1.2), encoded by NOEMGP_08955 or NOEMGP_13105 or NOEMGP_13325.
- H2O + L-Glutamate + NADP <-> H+ + NH3 + 2-Oxoglutarate + NADPH in the cytosol. L-Glutamate:NADP+ oxidoreductase (deaminating) (EC 1.4.1.3), encoded by NOEMGP_22230.

L-glutamate degradation X
- H2O + NAD + L-Glutamate <-> H+ + NH3 + NADH + 2-Oxoglutarate in the cytosol. L-Glutamate:NAD+ oxidoreductase (deaminating) (EC 1.4.1.2), encoded by NOEMGP_08955 or NOEMGP_13105 or NOEMGP_13325.
- H2O + L-Glutamate + NADP <-> H+ + NH3 + 2-Oxoglutarate + NADPH in the cytosol. L-Glutamate:NADP+ oxidoreductase (deaminating) (EC 1.4.1.3), encoded by NOEMGP_22230.

ethene biosynthesis IV (engineered)
- H2O + NAD + L-Glutamate <-> H+ + NH3 + NADH + 2-Oxoglutarate in the cytosol. L-Glutamate:NAD+ oxidoreductase (deaminating) (EC 1.4.1.2), encoded by NOEMGP_08955 or NOEMGP_13105 or NOEMGP_13325.

L-glutamate biosynthesis III
- H2O + L-Glutamate + NADP <-> H+ + NH3 + 2-Oxoglutarate + NADPH in the cytosol. L-Glutamate:NADP+ oxidoreductase (deaminating) (EC 1.4.1.3), encoded by NOEMGP_22230.

5-oxo-L-proline metabolism
- 2 H2O + ATP + 5-Oxoproline -> Phosphate + H+ + ADP + L-Glutamate in the cytosol. 5-oxo-L-proline amidohydrolase (ATP-hydrolysing) (EC 3.5.2.9), encoded by NOEMGP_16370.

L-glutamine degradation I
- H2O + L-Glutamine -> NH3 + L-Glutamate in the cytosol. L-Glutamine amidohydrolase (EC 3.5.1.38, 3.5.1.2), encoded by NOEMGP_08795 or NOEMGP_22515.
- H2O + D-Glutamine -> NH3 + D-Glutamate in the cytosol. D-Glutamine amidohydrolase (EC 3.5.1.38, 3.5.1.2), encoded by NOEMGP_08795 or NOEMGP_22515.

L-glutamate biosynthesis I
- H2O + L-Glutamine -> NH3 + L-Glutamate in the cytosol. L-Glutamine amidohydrolase (EC 3.5.1.38, 3.5.1.2), encoded by NOEMGP_08795 or NOEMGP_22515.
- H2O + D-Glutamine -> NH3 + D-Glutamate in the cytosol. D-Glutamine amidohydrolase (EC 3.5.1.38, 3.5.1.2), encoded by NOEMGP_08795 or NOEMGP_22515.

L-alanine degradation III
- 2-Oxoglutarate + L-Alanine <-> Pyruvate + L-Glutamate in the cytosol. L-Alanine:2-oxoglutarate aminotransferase (EC 2.6.1.2), encoded by NOEMGP_22015.

L-alanine biosynthesis II
- 2-Oxoglutarate + L-Alanine <-> Pyruvate + L-Glutamate in the cytosol. L-Alanine:2-oxoglutarate aminotransferase (EC 2.6.1.2), encoded by NOEMGP_22015.

trans-4-hydroxy-L-proline degradation II
- H2O + H+ + 1-Pyrroline-4-hydroxy-2-carboxylate -> NH3 + 2,5-Dioxopentanoate in the cytosol. 1-Pyrroline-4-hydroxy-2-carboxylate aminohydrolase (decyclizing) (EC 3.5.4.22), encoded by NOEMGP_04640.
- H2O + NADP + 2,5-Dioxopentanoate <-> 2 H+ + 2-Oxoglutarate + NADPH in the cytosol. 2,5-dioxopentanoate:NADP+ 5-oxidoreductase (EC 1.2.1.3, 1.1.1.70), encoded by NOEMGP_11310.

L-arabinose degradation III
- H2O + NADP + 2,5-Dioxopentanoate <-> 2 H+ + 2-Oxoglutarate + NADPH in the cytosol. 2,5-dioxopentanoate:NADP+ 5-oxidoreductase (EC 1.2.1.3, 1.1.1.70), encoded by NOEMGP_11310.
- L-Arabinonate -> H2O + 2-Dehydro-3-deoxy-L-pentonate in the cytosol. L-Arabinonate hydro-lyase (EC 4.2.1.25), encoded by NOEMGP_08400 or NOEMGP_12845.

D-arabinose degradation III
- H2O + NADP + 2,5-Dioxopentanoate <-> 2 H+ + 2-Oxoglutarate + NADPH in the cytosol. 2,5-dioxopentanoate:NADP+ 5-oxidoreductase (EC 1.2.1.3, 1.1.1.70), encoded by NOEMGP_11310.

D-galacturonate degradation II
- H2O + NADP + 2,5-Dioxopentanoate <-> 2 H+ + 2-Oxoglutarate + NADPH in the cytosol. 2,5-dioxopentanoate:NADP+ 5-oxidoreductase (EC 1.2.1.3, 1.1.1.70), encoded by NOEMGP_11310.

D-galactarate degradation II
- H2O + NADP + 2,5-Dioxopentanoate <-> 2 H+ + 2-Oxoglutarate + NADPH in the cytosol. 2,5-dioxopentanoate:NADP+ 5-oxidoreductase (EC 1.2.1.3, 1.1.1.70), encoded by NOEMGP_11310.

D-glucarate degradation II
- H2O + NADP + 2,5-Dioxopentanoate <-> 2 H+ + 2-Oxoglutarate + NADPH in the cytosol. 2,5-dioxopentanoate:NADP+ 5-oxidoreductase (EC 1.2.1.3, 1.1.1.70), encoded by NOEMGP_11310.

D-glucuronate degradation II
- H2O + NADP + 2,5-Dioxopentanoate <-> 2 H+ + 2-Oxoglutarate + NADPH in the cytosol. 2,5-dioxopentanoate:NADP+ 5-oxidoreductase (EC 1.2.1.3, 1.1.1.70), encoded by NOEMGP_11310.

D-xylose degradation III
- H2O + NADP + 2,5-Dioxopentanoate <-> 2 H+ + 2-Oxoglutarate + NADPH in the cytosol. 2,5-dioxopentanoate:NADP+ 5-oxidoreductase (EC 1.2.1.3, 1.1.1.70), encoded by NOEMGP_11310.
- D-Xylonate -> H2O + 2-Dehydro-3-deoxy-D-xylonate in the cytosol. D-Xylonate hydro-lyase (EC 4.2.1.82), encoded by NOEMGP_08400.

L-lyxonate degradation
- H2O + NADP + 2,5-Dioxopentanoate <-> 2 H+ + 2-Oxoglutarate + NADPH in the cytosol. 2,5-dioxopentanoate:NADP+ 5-oxidoreductase (EC 1.2.1.3, 1.1.1.70), encoded by NOEMGP_11310.

D-xylose degradation V
- H2O + NADP + 2,5-Dioxopentanoate <-> 2 H+ + 2-Oxoglutarate + NADPH in the cytosol. 2,5-dioxopentanoate:NADP+ 5-oxidoreductase (EC 1.2.1.3, 1.1.1.70), encoded by NOEMGP_11310.
- D-Xylonate -> H2O + 2-Dehydro-3-deoxy-D-xylonate in the cytosol. D-Xylonate hydro-lyase (EC 4.2.1.82), encoded by NOEMGP_08400.

FeMo cofactor biosynthesis
- H+ + CoA + Homocitrate <-> H2O + 2-Oxoglutarate + Acetyl-CoA in the cytosol. acetyl-CoA:2-oxoglutarate C-acetyltransferase (thioester-hydrolysing, carboxymethyl forming) (EC 2.3.3.14, 4.1.3.21), no gene assigned.

oxalate degradation IV
- 2 H+ + O2 + Oxalate -> 2 CO2 + H2O2 in the cytosol. oxalate:oxygen oxidoreductase (EC 1.2.3.4), encoded by NOEMGP_17260.

UDP-beta-L-rhamnose biosynthesis
- UDP-glucose -> H2O + UDP-4-oxo-6-deoxy-D-glucose in the cytosol. UDP-glucose 4,6-hydro-lyase (UDP-4-dehydro-6-deoxy-D-glucose-forming) (EC 4.2.1.76), encoded by NOEMGP_21670.

glycine degradation (Stickland reaction)
- ATP + Acetate <-> ADP + Acetylphosphate in the cytosol. ATP:acetate phosphotransferase (EC 2.7.2.1), encoded by NOEMGP_01590.
- Phosphate + H+ + Glycine + trdrd -> H2O + NH3 + Acetylphosphate + trdox in the cytosol. acetyl-phosphate ammonia:thioredoxin disulfide oxidoreductase(glycine-forming) (EC 1.21.4.2), encoded by NOEMGP_16035 and NOEMGP_16060.

glycine biosynthesis III
- Glyoxalate + L-Alanine -> Pyruvate + Glycine in the cytosol. L-Alanine:glyoxylate aminotransferase (EC 2.6.1.44), encoded by NOEMGP_01125 or NOEMGP_12190 or NOEMGP_16540.

L-alanine degradation IV
- H2O + NAD + L-Alanine -> H+ + Pyruvate + NH3 + NADH in the cytosol. L-Alanine:NAD+ oxidoreductase (deaminating) (EC 1.4.1.1), encoded by NOEMGP_12225.

L-alanine degradation I
- L-Alanine <-> D-Alanine in the cytosol. alanine racemase (EC 5.1.1.10, 5.1.1.1), encoded by NOEMGP_00260 or NOEMGP_04475 or NOEMGP_05140 or NOEMGP_10555.

ansatrienin biosynthesis
- L-Alanine <-> D-Alanine in the cytosol. alanine racemase (EC 5.1.1.10, 5.1.1.1), encoded by NOEMGP_00260 or NOEMGP_04475 or NOEMGP_05140 or NOEMGP_10555.

PWY-8072
- L-Alanine <-> D-Alanine in the cytosol. alanine racemase (EC 5.1.1.10, 5.1.1.1), encoded by NOEMGP_00260 or NOEMGP_04475 or NOEMGP_05140 or NOEMGP_10555.

UDP-N-acetyl-D-galactosamine biosynthesis I
- UDP-N-acetylglucosamine <-> UDP-N-acetyl-D-galactosamine in the cytosol. UDP-N-acetyl-D-glucosamine 4-epimerase (EC 5.1.3.7), encoded by NOEMGP_01170.

teichuronic acid biosynthesis (B. subtilis 168)
- UDP-N-acetylglucosamine <-> UDP-N-acetyl-D-galactosamine in the cytosol. UDP-N-acetyl-D-glucosamine 4-epimerase (EC 5.1.3.7), encoded by NOEMGP_01170.

UDP-2,3-diacetamido-2,3-dideoxy-alpha-D-mannuronate biosynthesis
- H2O + 2 NAD + UDP-N-acetylglucosamine <-> 3 H+ + 2 NADH + UDP-N-acetyl-D-glucosaminouronate in the cytosol. UDP-N-acetyl-D-glucosamine:NAD+ 6-oxidoreductase (EC 1.1.1.136), encoded by NOEMGP_17130.

UDP-N-acetyl-alpha-D-galactosaminuronate biosynthesis
- H2O + 2 NAD + UDP-N-acetylglucosamine <-> 3 H+ + 2 NADH + UDP-N-acetyl-D-glucosaminouronate in the cytosol. UDP-N-acetyl-D-glucosamine:NAD+ 6-oxidoreductase (EC 1.1.1.136), encoded by NOEMGP_17130.

6-hydroxymethyl-dihydropterin diphosphate biosynthesis III (Chlamydia)
- 3 H2O + GTP -> PPi + 3 H+ + Formate + 2,5-Diamino-6-(5'-phosphoribosylamino)-4-pyrimidineone in the cytosol. GTP 7,8-8,9-dihydrolase (diphosphate-forming) (EC 3.5.4.25), encoded by NOEMGP_18940.

L-lysine degradation V
- L-Lysine <-> D-Lysine in the cytosol. lysine racemase (EC 5.1.1.10, 5.1.1.5), encoded by NOEMGP_04475.
- 2-Oxoglutarate + L-2-Aminoadipate <-> L-Glutamate + 2-Oxoadipate in the cytosol. L-2-Aminoadipate:2-oxoglutarate aminotransferase (EC 2.6.1.39), encoded by NOEMGP_12130 or NOEMGP_17970 or NOEMGP_22015.

PWY0-1601
- H+ + L-Lysine -> CO2 + Cadaverine in the cytosol. L-lysine carboxy-lyase (cadaverine-forming) (EC 4.1.1.18), no gene assigned.

lupanine biosynthesis
- H+ + L-Lysine -> CO2 + Cadaverine in the cytosol. L-lysine carboxy-lyase (cadaverine-forming) (EC 4.1.1.18), no gene assigned.

desferrioxamine E biosynthesis
- H+ + L-Lysine -> CO2 + Cadaverine in the cytosol. L-lysine carboxy-lyase (cadaverine-forming) (EC 4.1.1.18), no gene assigned.

desferrioxamine B biosynthesis
- H+ + L-Lysine -> CO2 + Cadaverine in the cytosol. L-lysine carboxy-lyase (cadaverine-forming) (EC 4.1.1.18), no gene assigned.

bisucaberin biosynthesis
- H+ + L-Lysine -> CO2 + Cadaverine in the cytosol. L-lysine carboxy-lyase (cadaverine-forming) (EC 4.1.1.18), no gene assigned.

spermidine biosynthesis II
- ATP + L-Aspartate <-> ADP + 4-Phospho-L-aspartate in the cytosol. ATP:L-aspartate 4-phosphotransferase (EC 2.7.2.4), encoded by NOEMGP_10365.
- Phosphate + NADP + L-Aspartate4-semialdehyde <-> H+ + NADPH + 4-Phospho-L-aspartate in the cytosol. L-Aspartate-4-semialdehyde:NADP+ oxidoreductase (phosphorylating) (EC 1.2.1.11), encoded by NOEMGP_01445.

grixazone biosynthesis
- ATP + L-Aspartate <-> ADP + 4-Phospho-L-aspartate in the cytosol. ATP:L-aspartate 4-phosphotransferase (EC 2.7.2.4), encoded by NOEMGP_10365.
- Phosphate + NADP + L-Aspartate4-semialdehyde <-> H+ + NADPH + 4-Phospho-L-aspartate in the cytosol. L-Aspartate-4-semialdehyde:NADP+ oxidoreductase (phosphorylating) (EC 1.2.1.11), encoded by NOEMGP_01445.

L-methionine biosynthesis IV
- ATP + L-Aspartate <-> ADP + 4-Phospho-L-aspartate in the cytosol. ATP:L-aspartate 4-phosphotransferase (EC 2.7.2.4), encoded by NOEMGP_10365.
- Phosphate + NADP + L-Aspartate4-semialdehyde <-> H+ + NADPH + 4-Phospho-L-aspartate in the cytosol. L-Aspartate-4-semialdehyde:NADP+ oxidoreductase (phosphorylating) (EC 1.2.1.11), encoded by NOEMGP_01445.

cremeomycin biosynthesis
- ATP + L-Aspartate <-> ADP + 4-Phospho-L-aspartate in the cytosol. ATP:L-aspartate 4-phosphotransferase (EC 2.7.2.4), encoded by NOEMGP_10365.
- Phosphate + NADP + L-Aspartate4-semialdehyde <-> H+ + NADPH + 4-Phospho-L-aspartate in the cytosol. L-Aspartate-4-semialdehyde:NADP+ oxidoreductase (phosphorylating) (EC 1.2.1.11), encoded by NOEMGP_01445.

PWY-6559-2
- ATP + L-Aspartate <-> ADP + 4-Phospho-L-aspartate in the cytosol. ATP:L-aspartate 4-phosphotransferase (EC 2.7.2.4), encoded by NOEMGP_10365.
- Phosphate + NADP + L-Aspartate4-semialdehyde <-> H+ + NADPH + 4-Phospho-L-aspartate in the cytosol. L-Aspartate-4-semialdehyde:NADP+ oxidoreductase (phosphorylating) (EC 1.2.1.11), encoded by NOEMGP_01445.

L-asparagine biosynthesis I
- NH3 + ATP + L-Aspartate -> PPi + 2 H+ + AMP + L-Asparagine in the cytosol. L-Aspartate:ammonia ligase (AMP-forming) (EC 6.3.5.4), encoded by NOEMGP_03855 or NOEMGP_04450.
- H2O + ATP + L-Glutamine + L-Aspartate -> PPi + 2 H+ + L-Glutamate + AMP + L-Asparagine in the cytosol. L-aspartate:L-glutamine amido-ligase (AMP-forming) (EC 6.3.5.4), encoded by NOEMGP_04450.

L-asparagine biosynthesis II
- NH3 + ATP + L-Aspartate -> PPi + 2 H+ + AMP + L-Asparagine in the cytosol. L-Aspartate:ammonia ligase (AMP-forming) (EC 6.3.5.4), encoded by NOEMGP_03855 or NOEMGP_04450.

L-asparagine degradation I
- H2O + L-Asparagine -> NH3 + L-Aspartate in the cytosol. L-Asparagine amidohydrolase (EC 3.5.1.38, 3.5.1.1), encoded by NOEMGP_10300.

PWY-8402
- H2O + L-Asparagine -> NH3 + L-Aspartate in the cytosol. L-Asparagine amidohydrolase (EC 3.5.1.38, 3.5.1.1), encoded by NOEMGP_10300.

4-hydroxy-2-nonenal detoxification
- H2O + GSH -> L-Glutamate + Cys-Gly in the cytosol. glutathione gamma-glutamylaminopeptidase (EC 3.4.19.13), encoded by NOEMGP_01430 or NOEMGP_11030 or NOEMGP_12255 or NOEMGP_15245 or NOEMGP_22290.

S-(6-hydroxy-4-methylhexan-4-yl)-L-cysteinylglycine biosynthesis
- H2O + GSH -> L-Glutamate + Cys-Gly in the cytosol. glutathione gamma-glutamylaminopeptidase (EC 3.4.19.13), encoded by NOEMGP_01430 or NOEMGP_11030 or NOEMGP_12255 or NOEMGP_15245 or NOEMGP_22290.

indole glucosinolate activation (intact plant cell)
- H2O + GSH -> L-Glutamate + Cys-Gly in the cytosol. glutathione gamma-glutamylaminopeptidase (EC 3.4.19.13), encoded by NOEMGP_01430 or NOEMGP_11030 or NOEMGP_12255 or NOEMGP_15245 or NOEMGP_22290.

sulfite oxidation II
- Phosphate + APS -> ADP + Sulfate in the cytosol. ADP:sulfate adenylyltransferase (EC 2.7.7.5), encoded by NOEMGP_00700.

5,6-dimethylbenzimidazole biosynthesis I (aerobic)
- Riboflavin + ATP -> H+ + ADP + FMN in the cytosol. ATP:riboflavin 5'-phosphotransferase (EC 2.7.1.26), encoded by NOEMGP_09390.

roseoflavin biosynthesis
- Riboflavin + ATP -> H+ + ADP + FMN in the cytosol. ATP:riboflavin 5'-phosphotransferase (EC 2.7.1.26), encoded by NOEMGP_09390.

L-arginine degradation IV (arginine decarboxylase/agmatine deiminase pathway)
- H+ + L-Arginine -> CO2 + Agmatine in the cytosol. L-arginine carboxy-lyase (agmatine-forming) (EC 4.1.1.19), encoded by NOEMGP_05775 or NOEMGP_13570.
- H2O + 2 H+ + N-Carbamoylputrescine -> CO2 + NH3 + Putrescine in the cytosol. N-Carbamoylputrescine amidohydrolase (EC 3.5.1.53), no gene assigned.

arginine dependent acid resistance
- H+ + L-Arginine -> CO2 + Agmatine in the cytosol. L-arginine carboxy-lyase (agmatine-forming) (EC 4.1.1.19), encoded by NOEMGP_05775 or NOEMGP_13570.

L-arginine degradation III (arginine decarboxylase/agmatinase pathway)
- H+ + L-Arginine -> CO2 + Agmatine in the cytosol. L-arginine carboxy-lyase (agmatine-forming) (EC 4.1.1.19), encoded by NOEMGP_05775 or NOEMGP_13570.
- H2O + Agmatine -> Urea + Putrescine in the cytosol. Agmatine amidinohydrolase (EC 3.5.3.11), encoded by NOEMGP_05765.

putrescine biosynthesis I
- H+ + L-Arginine -> CO2 + Agmatine in the cytosol. L-arginine carboxy-lyase (agmatine-forming) (EC 4.1.1.19), encoded by NOEMGP_05775 or NOEMGP_13570.
- H2O + Agmatine -> Urea + Putrescine in the cytosol. Agmatine amidinohydrolase (EC 3.5.3.11), encoded by NOEMGP_05765.

putrescine biosynthesis II
- H+ + L-Arginine -> CO2 + Agmatine in the cytosol. L-arginine carboxy-lyase (agmatine-forming) (EC 4.1.1.19), encoded by NOEMGP_05775 or NOEMGP_13570.
- H2O + 2 H+ + N-Carbamoylputrescine -> CO2 + NH3 + Putrescine in the cytosol. N-Carbamoylputrescine amidohydrolase (EC 3.5.1.53), no gene assigned.